# Monobactam biosynthesis - Chlamydia trachomatis L1/440/LN
KEGG pathway ctll00261
Organism: Chlamydia trachomatis L1/440/LN (Prokaryotes > Bacteria > Chlamydiota > Chlamydia)
The steps and any description are KEGG's general ones. This genome's genes are matched to them by orthology.
Class: Metabolism > Biosynthesis of other secondary metabolites

Monobactams are beta-lactam antibiotics containing a monocyclic beta-lactam nucleus, which is structurally different from penicillin and cephalosporin core structures with another fused ring. This diagram shows biosynthesis of nocardicin A, a naturally occurring monobactam, via the pentapeptide formed by condensation of L-4-hydroxyphenylglycine (L-pHPG), L-arginine and L-serine. Other naturally occurring monobactams are also shown but the biosynthetic pathway is not yet fully characterized. Sulfazecin and other 3-aminomonobactamic acid derivatives are derived from serine or threonine, and tabtoxinine-beta-lactam is a phytotoxin. Aztreonam, a synthetic monobactam originally isolated as SQ 26,180 from Chromobacterium violaceum, is the first clinically used monobactam.

Reactions
- L-Aspartate => 4-Phospho-L-aspartate. ATP + L-Aspartate <=> ADP + 4-Phospho-L-aspartate (R00480, EC 2.7.2.4). Catalysed by aspartate kinase: L1440_00378.
- Pyruvate + L-Aspartate 4-semialdehyde => (2S,4S)-4-Hydroxy-2,3,4,5-tetrahydrodipicolinate. L-Aspartate 4-semialdehyde + Pyruvate <=> (2S,4S)-4-Hydroxy-2,3,4,5-tetrahydrodipicolinate + H2O (R10147, EC 4.3.3.7). Catalysed by 4-hydroxy-tetrahydrodipicolinate synthase: L1440_00377.
- (2S,4S)-4-Hydroxy-2,3,4,5-tetrahydrodipicolinate => 2,3,4,5-Tetrahydrodipicolinate. 2,3,4,5-Tetrahydrodipicolinate + NAD+ + H2O <=> (2S,4S)-4-Hydroxy-2,3,4,5-tetrahydrodipicolinate + NADH + H+ (R04198, EC 1.17.1.8). Catalysed by 4-hydroxy-tetrahydrodipicolinate reductase: L1440_00380.
- (2S,4S)-4-Hydroxy-2,3,4,5-tetrahydrodipicolinate => 2,3,4,5-Tetrahydrodipicolinate. 2,3,4,5-Tetrahydrodipicolinate + NADP+ + H2O <=> (2S,4S)-4-Hydroxy-2,3,4,5-tetrahydrodipicolinate + NADPH + H+ (R04199, EC 1.17.1.8). Catalysed by 4-hydroxy-tetrahydrodipicolinate reductase: L1440_00380.

Other genes on the map
- L1440_00379: aspartate-semialdehyde dehydrogenase [K00133; EC 1.2.1.11]
